One subsystem of SRR9219986.asm1 (Gibbons-Lab/2021_microbiome_course_data), a genome-scale metabolic model of an organism or community that the file does not name: 6 reactions and 4 genes.
The model file names no subsystems; reactions are grouped by the subsystem or pathway that their identifiers have in BiGG, VMH, KEGG or MetaCyc, so a group may be only a fragment of its pathway.

1. MECDPDH4E
   2-C-methyl-D-erythritol 2,4-cyclodiphosphate + Reduced ferredoxin + H+ ⇌ Oxidized ferredoxin + 1-hydroxy-2-methyl-2-(E)-butenyl 4-diphosphate + H2O  (cytosol)
   Genes: k141_210_12

2. 1-hydroxy-2-methyl-2-(E)-butenyl 4-diphosphate reductase (dmpp), EC 1.17.1.2
   1-hydroxy-2-methyl-2-(E)-butenyl 4-diphosphate + H+ + NADPH → Dimethylallyl diphosphate + H2O + NADP+  (cytosol)
   Genes: k141_119_145

3. 1-hydroxy-2-methyl-2-(E)-butenyl 4-diphosphate reductase (ipdp), EC 1.17.1.2
   1-hydroxy-2-methyl-2-(E)-butenyl 4-diphosphate + H+ + NADPH → H2O + Isopentenyl diphosphate + NADP+  (cytosol)
   Genes: k141_119_145

4. Geranylgeranyltranstransferase, EC 2.5.1.81
   Geranylgeranyl diphosphate + Isopentenyl diphosphate → All trans Pentaprenyl diphosphate + Diphosphate  (cytosol)
   Genes: k141_165_113 or k141_49_74

5. Trans pentaprenyltranstransferase, EC 2.5.1.-
   Isopentenyl diphosphate + All trans Pentaprenyl diphosphate → All trans Hexaprenyl diphosphate + Diphosphate  (cytosol)
   Genes: k141_165_113

6. 2C-methyl-D-erythritol 2,4 cyclodiphosphate dehydratase
   2-C-methyl-D-erythritol 2,4-cyclodiphosphate + NADPH → 1-hydroxy-2-methyl-2-(E)-butenyl 4-diphosphate + H2O + NADP+  (cytosol)
   Genes: k141_210_12

Genes: k141_119_145, k141_165_113, k141_49_74, k141_210_12

Subsystem: Terpenoid backbone biosynthesis